A KEGG organism pathway
Organism: Sinorhizobium meliloti RMO17 (Prokaryotes > Bacteria > Alphaproteobacteria > Sinorhizobium)
Genes are placed on KEGG's reference pathway by orthology. The organism may not use every step.

[Reactions]
1-Hydroxymethylnaphthalene => 1-Naphthaldehyde. 1-Hydroxymethylnaphthalene + NAD+ <=> 1-Naphthaldehyde + NADH + H+ (R06917, EC 1.1.1.1). Catalysed by alcohol dehydrogenase: DU99_05015; S-(hydroxymethyl)glutathione dehydrogenase / alcohol dehydrogenase: DU99_07280, DU99_32485; alcohol dehydrogenase, propanol-preferring: DU99_05015, DU99_22520, DU99_24185.
(2-Naphthyl)methanol => 2-Naphthaldehyde. (2-Naphthyl)methanol + NAD+ <=> 2-Naphthaldehyde + NADH + H+ (R06927, EC 1.1.1.1). Catalysed by alcohol dehydrogenase: DU99_05015; S-(hydroxymethyl)glutathione dehydrogenase / alcohol dehydrogenase: DU99_07280, DU99_32485; alcohol dehydrogenase, propanol-preferring: DU99_05015, DU99_22520, DU99_24185.

The pathway described above: Naphthalene degradation - Sinorhizobium meliloti RMO17
KEGG pathway smer00626
Class: Metabolism > Xenobiotics biodegradation and metabolism
